One subsystem of Model Exported from COBRA Toolbox (hongzhonglu/yeast_GEM_multi_omics_analysis), a genome-scale metabolic model of Saccharomyces cerevisiae S288C: 18 reactions and 13 genes.

1. 2-deoxy-D-arabino-heptulosonate 7-phosphate synthetase
   D-erythrose 4-phosphate + H2O + phosphoenolpyruvate → 7-phospho-2-dehydro-3-deoxy-D-arabino-heptonic acid + phosphate  (cytoplasm)
   Genes: ARO3 or ARO4

2. 3-deoxy-D-arabino-heptulosonate 7-phosphate synthetase
   D-erythrose 4-phosphate + H2O + phosphoenolpyruvate → 7-phospho-2-dehydro-3-deoxy-D-arabino-heptonic acid + phosphate  (cytoplasm)
   Genes: ARO4 or ARO3

3. 3-dehydroquinate synthase
   7-phospho-2-dehydro-3-deoxy-D-arabino-heptonic acid → 3-dehydroquinate + phosphate  (cytoplasm)
   Genes: ARO1

4. 3-dehydroquinate dehydratase
   3-dehydroquinate → 3-dehydroshikimate + H2O  (cytoplasm)
   Genes: ARO1

5. shikimate dehydrogenase
   3-dehydroshikimate + H+ + NADPH → NADP(+) + shikimate  (cytoplasm)
   Genes: ARO1

6. prephenate dehydrogenase (NADP)
   NADP(+) + prephenate → 3-(4-hydroxyphenyl)pyruvate + CO2 + NADPH  (cytoplasm)
   Genes: TYR1

7. shikimate kinase
   ATP + shikimate → 3-phosphoshikimic acid + ADP + H+  (cytoplasm)
   Genes: ARO1

8. 3-phosphoshikimate 1-carboxyvinyltransferase
   3-phosphoshikimic acid + phosphoenolpyruvate → 5-O-(1-carboxyvinyl)-3-phosphoshikimic acid + phosphate  (cytoplasm)
   Genes: ARO1

9. chorismate synthase
   5-O-(1-carboxyvinyl)-3-phosphoshikimic acid → chorismate + phosphate  (cytoplasm)
   Genes: ARO2

10. anthranilate synthase
   chorismate + L-glutamine → anthranilate + H+ + L-glutamate + pyruvate  (cytoplasm)
   Genes: TRP2 and TRP3

11. anthranilate phosphoribosyltransferase
   anthranilate + PRPP → diphosphate + N-(5-phospho-beta-D-ribosyl)anthranilate  (cytoplasm)
   Genes: TRP4

12. phosphoribosylanthranilate isomerase
   N-(5-phospho-beta-D-ribosyl)anthranilate → 1-(2-carboxyphenylamino)-1-deoxy-D-ribulose 5-phosphate  (cytoplasm)
   Genes: TRP1

13. indole-3-glycerol-phosphate synthase
   1-(2-carboxyphenylamino)-1-deoxy-D-ribulose 5-phosphate + H+ → 1-C-(indol-3-yl)glycerol 3-phosphate + CO2 + H2O  (cytoplasm)
   Genes: TRP3

14. tryptophan synthase (indoleglycerol phosphate)
   1-C-(indol-3-yl)glycerol 3-phosphate + L-serine → glyceraldehyde 3-phosphate + H2O + L-tryptophan  (cytoplasm)
   Genes: TRP5

15. tryptophan transaminase
   2-oxoglutarate + L-tryptophan → indole-3-pyruvate + L-glutamate  (cytoplasm)
   Genes: ARO8

16. phenylalanine transaminase
   2-oxoglutarate + L-phenylalanine ⇌ keto-phenylpyruvate + L-glutamate  (cytoplasm)
   Genes: ARO8
   Note: MetaNetX ID curated (PR #220)

17. chorismate mutase
   chorismate → prephenate  (cytoplasm)
   Genes: ARO7

18. prephenate dehydratase
   H+ + prephenate → CO2 + H2O + keto-phenylpyruvate  (cytoplasm)
   Genes: PHA2
   Note: MetaNetX ID curated (PR #220)

Genes: ARO3, ARO4, ARO1, TRP4, TRP2, TRP3, ARO7, ARO2, ARO8, TRP1, PHA2, TYR1, TRP5

Subsystem: Phenylalanine, tyrosine and tryptophan biosynthesis